KBase model GCF_000212395.1: Exchange and demand reactions
Organism: Thermodesulfobium narugense DSM 14796
53 reactions.

Boundary reactions, extracellular space, leaves the system: Arsenate; Gly-Gln; CO2; Gly-Tyr; Gly-Phe; ala-L-asp-L; Gly-Cys; ala-L-glu-L; Gly-Leu; Nitrate; L-Isoleucine; Hg2+; gly-glu-L; met-L-ala-L; L-Lactate; Nitrite; HYXN; Ala-His; Gly-Met; L-Leucine; Cys-Gly; ala-L-Thr-L; L-Glutamine; Ala-Gln; L-Valine; Cd2+; Arsenite; gly-pro-L; L-alanylglycine; Ala-Leu; gly-asn-L; gly-asp-L; Pb.

Boundary reactions, extracellular space, both ways: Fe2+; Co2+; Mg; Zn2+; Mn2+; Cl-; fe3; D-Glucose; NH3; Na+; Phosphate; Ca2+; K+; O2; H+; H2O; Cu2+; Sulfate.

Boundary reactions, cytosol, leaves the system: S-Adenosyl-4-methylthio-2-oxobutanoate; Biomass.